B_longum_NCC2705 (cumbof/muODE): L-ascorbate biosynthesis VI (engineered pathway)
Organism: an organism or community that the file does not name
5 reactions and 2 genes.

1. 2-dehydro-D-gluconate:NADP+ 2-oxidoreductase (rxn04056_c0), EC 1.1.1.274
   NADP + 2-Dehydro-D-gluconate ⇌ H+ + NADPH + 2,5-diketo-D-gluconate  (cytosol)
   Genes: NC_004307_2_978

2. 2-dehydro-L-idonate:NADP+ 5-oxidoreductase (rxn08345_c0), EC 1.1.1.274
   H+ + NADPH + 2,5-diketo-D-gluconate ⇌ NADP + 2-Dehydro-L-gulonate  (cytosol)
   Genes: NC_004307_2_978

3. 2-dehydro-L-idonate:NADP+ 5-oxidoreductase (rxn14063_c0), EC 1.1.1.346
   NADP + L-Sorbosonate ⇌ H+ + NADPH + 2,5-diketo-D-gluconate  (cytosol)
   Genes: NC_004307_2_132 or NC_004307_2_978

4. 2-dehydro-D-gluconate:NADP+ 2-oxidoreductase (rxn14298_c0), EC 1.1.1.274
   NADP + 2-Keto-D-gluconic acid ⇌ H+ + NADPH + 2,5-diketo-D-gluconate  (cytosol)
   Genes: NC_004307_2_978

5. 2-dehydro-L-idonate:NADP+ 5-oxidoreductase (rxn15833_c0), EC 1.1.1.274
   NADP + 2-Dehydro-D-galactonate ⇌ H+ + NADPH + 2,5-diketo-D-gluconate  (cytosol)
   Genes: NC_004307_2_978